ArabidopsisCoreModel (emilpaulitz/PCM): Aminoacyl-tRNA biosynthesis,Aminoacyl-tRNA biosynthesis
Organism: an organism or community that the file does not name
16 reactions and 15 genes.

- ATP + L-Alanine + tRNA(Ala) => Adenosine 5-phosphate + Diphosphate, Pyrophosphate + L-Alanyl-tRNA in the chloroplast. L-alanine:tRNA(Ala) ligase (AMP-forming) (EC 6.1.1.7), encoded by At5g22800. Imported from aragem model, gpr from Uniprot
- ATP + L-Cysteine + tRNA(Cys) <=> Adenosine 5-phosphate + Diphosphate, Pyrophosphate + L-Cysteinyl-tRNA(Cys) in the chloroplast. L-Cysteine:tRNA(Cys) ligase (AMP-forming) (EC 6.1.1.16), encoded by At2g31170.
- ATP + L-Methionine + tRNA(Met) <=> Adenosine 5-phosphate + Diphosphate, Pyrophosphate + L-Methionyl-tRNA in the chloroplast. L-Methionine:tRNAMet ligase (AMP-forming) (EC 6.1.1.10), encoded by At3g55400.
- ATP + L-Isoleucine + tRNA(Ile) <=> Adenosine 5-phosphate + Diphosphate, Pyrophosphate + L-Isoleucyl-tRNA(Ile) in the chloroplast. L-Isoleucine:tRNA(Ile) ligase (AMP-forming) (EC 6.1.1.5), encoded by At5g49030.
- ATP + L-Valine + tRNA(Val) <=> Adenosine 5-phosphate + Diphosphate, Pyrophosphate + L-Valyl-tRNA(Val) in the chloroplast. L-Valine:tRNAVal ligase (AMP-forming) (EC 6.1.1.9), encoded by At5g16715.
- ATP + L-Tryptophan + tRNA(Trp) <=> Adenosine 5-phosphate + Diphosphate, Pyrophosphate + L-Tryptophanyl-tRNA(Trp) in the chloroplast. L-Tryptophan -tRNA(Trp) ligase (AMP-forming) (EC 6.1.1.2), encoded by At2g25840.
- ATP + L-Arginine + tRNA(Arg) => Adenosine 5-phosphate + Diphosphate, Pyrophosphate + L-Arginyl-tRNA(Arg) in the chloroplast. L-arginine:tRNA(Arg) ligase (AMP-forming) (EC 6.1.1.19), encoded by At4g26300. Imported from aragem model, gpr from Uniprot
- ATP + Glycine + tRNA(Gly) => Adenosine 5-phosphate + Diphosphate, Pyrophosphate + Glycyl-tRNA(Gly) in the chloroplast. glycine:tRNA(Gly) ligase (AMP-forming) (EC 6.1.1.14), encoded by At3g48110. Imported from aragem model, gpr from Uniprot
- ATP + L-Serine + tRNA(Ser) => Adenosine 5-phosphate + Diphosphate, Pyrophosphate + L-Seryl-tRNA(Ser) in the chloroplast. L-serine:tRNA(Ser) ligase (AMP-forming) (EC 6.1.1.11), encoded by At1g11870. Imported from aragem model, gpr from Uniprot
- ATP + L-Lysine + tRNA(Lys) => Adenosine 5-phosphate + Diphosphate, Pyrophosphate + L-Lysyl-tRNA in the chloroplast. L-lysine:tRNALys ligase (AMP-forming) (EC 6.1.1.6), encoded by At3g13490. Imported from aragem model, gpr from Uniprot
- ATP + L-Asparagine + tRNA(Asn) => Adenosine 5-phosphate + Diphosphate, Pyrophosphate + L-Asparaginyl-tRNA(Asn) in the chloroplast. L-asparagine:tRNA(Asn) ligase (AMP-forming) (EC 6.1.1.22), encoded by At4g17300. Imported from aragem model, gpr from Uniprot
- ATP + L-Aspartate + tRNA(Asp) => Adenosine 5-phosphate + Diphosphate, Pyrophosphate + L-Aspartyl-tRNA(Asp) in the chloroplast. L-aspartate:tRNA(Asp) ligase (AMP-forming) (EC 6.1.1.12, 6.1.1.23), encoded by At4g33760. Imported from aragem model, gpr from Uniprot
- ATP + L-Tyrosine + tRNA(Tyr) => Adenosine 5-phosphate + Diphosphate, Pyrophosphate + L-Tyrosyl-tRNA(Tyr) in the chloroplast. L-tyrosine:tRNA(Tyr) ligase (AMP-forming) (EC 6.1.1.1), encoded by At3g02660. Imported from aragem model, gpr from Uniprot
- ATP + L-Proline + tRNA(Pro) => Adenosine 5-phosphate + Diphosphate, Pyrophosphate + L-Prolyl-tRNA(Pro) in the chloroplast. L-proline:tRNA(Pro) ligase (AMP-forming) (EC 6.1.1.15), encoded by At5g52520. Imported from aragem model, gpr from Uniprot
- ATP + L-Glutamate + tRNA(Gln) => Adenosine 5-phosphate + Diphosphate, Pyrophosphate + L-Glutamyl-tRNA(Gln) in the chloroplast. L-glutamate:tRNA(Gln) ligase (AMP-forming) (EC 6.1.1.24), no gene assigned. Evidence and GPR from Uniprot or BRENDA
- H2O + ATP + L-Glutamine + L-Glutamyl-tRNA(Gln) => H+ + ADP + Orthophosphate + L-Glutamate + Glutaminyl-tRNA in the chloroplast. Glu-tRNA(Gln):L-glutamine amido-ligase (ADP-forming) (EC 6.3.5.7), encoded by At3g25660. Evidence and GPR from Uniprot or BRENDA